SRR9222218.asm1 (Gibbons-Lab/2021_microbiome_course_data): Cofactor and Prosthetic Group Metabolism
Organism: an organism or community that the file does not name
11 reactions and 10 genes.
The model file names no subsystems; reactions are grouped by the subsystem or pathway that their identifiers have in BiGG, VMH, KEGG or MetaCyc, so a group may be only a fragment of its pathway.

- 4-(cytidine 5'-diphospho)-2-C-methyl-D-erythritol + ATP => 2-phospho-4-(cytidine 5'-diphospho)-2-C-methyl-D-erythritol + ADP + H+ in the cytosol. 4-(cytidine 5'-diphospho)-2-C-methyl-D-erythritol kinase, encoded by k141_5_2.
- ATP + GTP => AMP + Guanosine 3'-diphosphate 5'-triphosphate + H+ in the cytosol. ATP:GTP 3'-diphosphotransferase (EC 2.7.6.5), encoded by k141_105_15.
- Nicotinate D-ribonucleoside + Phosphate <=> Nicotinate + Alpha-D-Ribose 1-phosphate + H+ in the cytosol. Nucleotide phosphatase, encoded by k141_85_31.
- Phosphate + N Ribosylnicotinamide <=> Nicotinamide + Alpha-D-Ribose 1-phosphate + H+ in the cytosol. Purine-nucleoside phosphorylase, encoded by k141_85_31.
- Fe2+ + Staphyloferrin A <=> Iron bound extracellular staphyloferrin A in the extracellular space. Staphyloferrin A Mediated Iron Acquisition, encoded by k141_210_51.
- Fe2+ + Staphyloferrin B <=> Iron bound extracellular staphyloferrin B in the extracellular space. Staphyloferrin B Mediated Iron Acquisition, encoded by k141_210_51.
- Hydrogen peroxide + Reduced thioredoxin => 2 H2O + Oxidized thioredoxin in the cytosol. Hydrogen peroxide reductase (thioredoxin) (EC 1.11.1.15, 1.11.1.16), encoded by k141_118_4 or k141_170_11 or (k141_118_4 and k141_170_10).
- 2 S-Adenosyl-L-methionine + Uroporphyrinogen III => 2 S-Adenosyl-L-homocysteine + Dihydrosirohydrochlorin + H+ in the cytosol. Uroporphyrinogen methyltransferase, encoded by k141_210_53.
- ATP + L-Cysteine + 1-deoxy-D-xylulose 5-phosphate + L-Tyrosine => 4-Hydroxy-benzyl alcohol + 4-Methyl-5-(2-phosphoethyl)-thiazole + L-Alanine + AMP + CO2 + H2O + Diphosphate + H+ in the cytosol. Thiazole phosphate synthesis, no gene assigned.
- N-Lipoyl gcvh-L protein + NAD+ => N-Lipoyl ADP-ribose gcvh-L protein + Nicotinamide in the cytosol. GcvH-L complex ADP ribosylation, encoded by k141_3_4.
- N-Lipoyl ADP-ribose gcvh-L protein + H2O => ADPribose + N-Lipoyl gcvh-L protein + H+ in the cytosol. GcvH-L complex reverse ADP ribosylation, encoded by k141_231_41.